Alternate Carbon Metabolism in Streptomyces coelicolor A3(2)
Subsystem of iMK1208_HW_corrected (Streptomyces_coelicolor-GEM), a genome-scale metabolic model of Streptomyces coelicolor A3(2). It holds 115 reactions and 130 genes.

1. 5-dehydro-D-gluconate reductase, EC 1.1.1.69
   NADPH + H+ + 5-Dehydro-D-gluconate ⇌ NADP+ + D-Gluconate  (cytoplasm)
   Genes: SCO1681

2. gluconokinase, EC 2.7.1.12
   ATP + D-Gluconate → H+ + ADP + 6-Phospho-D-gluconate  (cytoplasm)
   Genes: SCO1679

3. 6-phospho-beta-glucosidase, EC 3.2.1.86
   H2O + Salicin 6-phosphate → 2-(Hydroxymethyl)phenol + D-Glucose 6-phosphate  (cytoplasm)
   Genes: SCO2661 or SCO6670

4. phosphoglucomutase, EC 5.4.2.2
   D-Glucose 1-phosphate ⇌ D-Glucose 6-phosphate  (cytoplasm)
   Genes: SCO7443

5. alpha,alpha-trehalose-phosphate synthase (UDP-forming), EC 2.4.1.15
   D-Glucose 6-phosphate + UDPglucose → H+ + alpha,alpha'-Trehalose 6-phosphate + UDP  (cytoplasm)
   Genes: SCO4290

6. trehalose-phosphatase, EC 3.1.3.12
   H2O + alpha,alpha'-Trehalose 6-phosphate → Phosphate + Trehalose  (cytoplasm)
   Genes: SCO4288

7. maltose trehalose isomerase, EC 5.4.99.6
   Trehalose ⇌ Maltose  (cytoplasm)
   Genes: SCO5442 or SCO7334

8. Amylomaltase (maltotriose), EC 2.4.1.25
   Maltose + Maltotriose → D-Glucose + Maltotetraose  (cytoplasm)
   Genes: SCO2649

9. D-glucose O-acetyltransferase, EC 2.3.1.79
   Acetyl-CoA + D-Glucose ⇌ CoA + 6-Acetyl-D-glucose  (cytoplasm)
   Genes: SCO7519

10. xylose isomerase, EC 5.3.1.5
   D-Glucose ⇌ D-Fructose  (cytoplasm)
   Genes: SCO1169

11. hexokinase (D-fructose:ATP), EC 2.7.1.4
   ATP + D-Fructose → H+ + ADP + D-Fructose 6-phosphate  (cytoplasm)
   Genes: SCO1957

12. mannose-6-phosphate isomerase, EC 5.3.1.8
   D-Mannose 6-phosphate ⇌ D-Fructose 6-phosphate  (cytoplasm)
   Genes: SCO3025

13. Amylomaltase (maltotetraose), EC 2.4.1.25
   Maltose + Maltotetraose → D-Glucose + Maltopentaose  (cytoplasm)
   Genes: SCO2649

14. Amylomaltase (maltopentaose), EC 2.4.1.25
   Maltose + Maltopentaose → D-Glucose + Maltohexaose  (cytoplasm)
   Genes: SCO2649

15. Amylomaltase (maltohexaose), EC 2.4.1.25
   Maltose + Maltohexaose → D-Glucose + Maltoheptaose  (cytoplasm)
   Genes: SCO2649

16. Maltodextrin glucosidase (maltoheptaose), EC 3.2.1.20
   H2O + Maltoheptaose → D-Glucose + Maltohexaose  (cytoplasm)
   Genes: SCO1394 or SCO2228 or SCO3780 or SCO7010

17. Maltodextrin glucosidase (maltohexaose), EC 3.2.1.20
   H2O + Maltohexaose → D-Glucose + Maltopentaose  (cytoplasm)
   Genes: SCO1394 or SCO2228 or SCO3780 or SCO7010

18. Maltodextrin glucosidase (maltopentaose), EC 3.2.1.20, 3.2.1.74
   H2O + Maltopentaose → D-Glucose + Maltotetraose  (cytoplasm)
   Genes: SCO1394 or SCO2228 or SCO3780 or SCO7010

19. Maltodextrin glucosidase (maltotetraose)
   H2O + Maltotetraose → Maltotriose + D-Glucose  (cytoplasm)
   Genes: SCO1394 or SCO2228 or SCO3780 or SCO7010

20. Maltodextrin glucosidase (maltotriose), EC 3.2.1.20
   H2O + Maltotriose → Maltose + D-Glucose  (cytoplasm)
   Genes: SCO1394 or SCO2228 or SCO3780 or SCO7010

21. alpha-glucosidase, EC 3.2.1.20
   H2O + Maltose → 2 D-Glucose  (cytoplasm)
   Genes: SCO1394 or SCO2228 or SCO3780 or SCO7010

22. maltose O-acetyltransferase, EC 2.3.1.79
   Acetyl-CoA + Maltose ⇌ CoA + Acetyl-maltose  (cytoplasm)
   Genes: SCO7519

23. Maltodextrin phosphorylase (maltopentaose), EC 2.4.1.1
   Maltopentaose + Phosphate ⇌ Maltotetraose + D-Glucose 1-phosphate  (cytoplasm)
   Genes: SCO5444

24. Maltodextrin phosphorylase (maltohexaose), EC 2.4.1.1
   Maltohexaose + Phosphate ⇌ Maltopentaose + D-Glucose 1-phosphate  (cytoplasm)
   Genes: SCO5444

25. Maltodextrin phosphorylase (maltoheptaose), EC 2.4.1.1
   Maltoheptaose + Phosphate ⇌ Maltohexaose + D-Glucose 1-phosphate  (cytoplasm)
   Genes: SCO5444

26. UDPglucose--hexose-1-phosphate uridylyltransferase, EC 2.7.7.12
   alpha-D-Galactose 1-phosphate + UDPglucose ⇌ D-Glucose 1-phosphate + UDPgalactose  (cytoplasm)
   Genes: SCO3138

27. UDPglucose 4-epimerase, EC 5.1.3.2
   UDPglucose ⇌ UDPgalactose  (cytoplasm)
   Genes: SCO2988 or SCO3137 or SCO3326 or SCO3739

28. alpha-amylase
   1,4-alpha-D-glucan → Maltohexaose  (extracellular)
   Genes: SCO2226

29. Maltodextrin glucosidase (maltohexaose)
   Maltohexaose + H2O → D-Glucose + Maltopentaose  (extracellular)
   Genes: SCO7019 or SCO7020

30. Maltodextrin glucosidase (maltopentaose)
   H2O + Maltopentaose → D-Glucose + Maltotetraose  (extracellular)
   Genes: SCO7019 or SCO7020

31. Maltodextrin glucosidase (maltotetraose)
   H2O + Maltotetraose → Maltotriose + D-Glucose  (extracellular)
   Genes: SCO7019 or SCO7020

32. Maltodextrin glucosidase (maltotriose), EC 3.2.1.20
   H2O + Maltotriose → D-Glucose + Maltose  (extracellular)
   Genes: SCO7019 or SCO7020

33. N-acetylmuramate 6-phosphate hydrolase, EC 4.2.1.126
   H2O + N-acetylmuramate 6-phosphate → N-Acetyl-D-glucosamine 6-phosphate + D-Lactate  (cytoplasm)
   Genes: SCO4307

34. N-acetylglucosamine-6-phosphate deacetylase, EC 3.5.1.25
   H2O + N-Acetyl-D-glucosamine 6-phosphate → Acetate + D-Glucosamine 6-phosphate  (cytoplasm)
   Genes: SCO4284

35. glucosamine-6-phosphate deaminase, EC 3.5.99.6
   H2O + D-Glucosamine 6-phosphate → Ammonium + D-Fructose 6-phosphate  (cytoplasm)
   Genes: SCO5236

36. adenosine hydrolase, EC 3.2.2.8
   H2O + Adenosine → Adenine + D-Ribose  (cytoplasm)
   Genes: SCO3779

37. ribokinase, EC 2.7.1.15
   ATP + D-Ribose → H+ + ADP + alpha-D-Ribose 5-phosphate  (cytoplasm)
   Genes: SCO2748

38. phosphopentomutase, EC 5.4.2.7
   alpha-D-Ribose 1-phosphate ⇌ alpha-D-Ribose 5-phosphate  (cytoplasm)
   Genes: SCO7443

39. alcohol dehydrogenase (glycerol), EC 1.1.1.1
   H+ + NADH + D-Glyceraldehyde ⇌ NAD+ + Glycerol  (cytoplasm)
   Genes: SCO0199 or SCO0259 or SCO5262 or SCO7362

40. alcohol dehydrogenase (glycerol, NADP), EC 1.1.1.2
   NADPH + H+ + D-Glyceraldehyde ⇌ NADP+ + Glycerol  (cytoplasm)
   Genes: SCO4945 or SCO4271

41. Glycerol dehydrogenase, EC 1.1.1.6
   NAD+ + Glycerol → H+ + NADH + Dihydroxyacetone  (cytoplasm)
   Genes: SCO6754

42. dihydroxyacetone kinase, EC 2.7.1.29
   ATP + Dihydroxyacetone → H+ + ADP + Dihydroxyacetone phosphate  (cytoplasm)
   Genes: SCO0580

43. glycerol-3-phosphate dehydrogenase (NADP), EC 1.1.1.94
   NADP+ + Glycerol 3-phosphate ⇌ NADPH + H+ + Dihydroxyacetone phosphate  (cytoplasm)
   Genes: SCO5559

44. Rhamnulose-1-phosphate aldolase, EC 4.1.2.19
   L-Rhamnulose 1-phosphate ⇌ Dihydroxyacetone phosphate + L-Lactaldehyde  (cytoplasm)

45. Tagatose-bisphosphate aldolase, EC 4.1.2.40
   D-Tagatose 1,6-biphosphate ⇌ Dihydroxyacetone phosphate + Glyceraldehyde 3-phosphate  (cytoplasm)
   Genes: SCO5848 and SCO5852

46. lactaldehyde dehydrogenase, EC 1.2.1.21
   H2O + NAD+ + L-Lactaldehyde → 2 H+ + NADH + L-Lactate  (cytoplasm)
   Genes: SCO3486

47. glycerol kinase, EC 2.7.1.30
   ATP + Glycerol → H+ + ADP + Glycerol 3-phosphate  (cytoplasm)
   Genes: SCO0509 or SCO1660 or SCO7004

48. aldehyde dehydrogenase (formaldehyde, NAD), EC 1.2.1.46
   H2O + NAD+ + Formaldehyde → 2 H+ + NADH + Formate  (cytoplasm)
   Genes: SCO4055

49. formate dehydrogenase, EC 1.2.1.2
   NAD+ + Formate → NADH + CO2  (cytoplasm)
   Genes: SCO6561

50. Formyl-CoA Transferase, EC 2.8.3.16
   Formyl-CoA + Oxalate ⇌ Formate + Oxalyl-CoA  (cytoplasm)
   Genes: SCO6583

51. Oxalyl-CoA decarboxylase, EC 4.1.1.8
   H+ + Oxalyl-CoA → CO2 + Formyl-CoA  (cytoplasm)
   Genes: SCO6584

52. aldehyde dehydrogenase (phenylacetaldehyde, NAD), EC 1.2.1.39
   H2O + NAD+ + Phenylacetaldehyde → 2 H+ + NADH + Phenylacetic acid  (cytoplasm)
   Genes: SCO1612

53. phenylacetate-CoA ligase, EC 6.2.1.30
   CoA + ATP + Phenylacetic acid → AMP + Diphosphate + Phenylacetyl-CoA  (cytoplasm)
   Genes: SCO7469

54. ring 1,2-phenylacetyl-CoA epoxidase (NADPH)
   NADPH + H+ + O2 + Phenylacetyl-CoA → NADP+ + H2O + Ring 1,2-epoxyphenylacetyl-CoA  (cytoplasm)
   Genes: SCO7471 and SCO7472 and SCO7473 and SCO7474 and SCO7475

55. ring 1,2-epoxyphenylacetyl-CoA isomerase (oxepin-CoA forming)
   Ring 1,2-epoxyphenylacetyl-CoA ⇌ 2-oxepin-2(3H)-ylideneacetyl-CoA  (cytoplasm)
   Genes: SCO5144

56. phenylacetyl-CoA thioesterase
   H2O + Phenylacetyl-CoA → CoA + H+ + Phenylacetic acid  (cytoplasm)
   Genes: SCO7470

57. allantoate amidohydrolase, EC 3.5.3.9
   2 H+ + 2 H2O + Allantoate → CO2 + 2 Ammonium + (-)-Ureidoglycolate  (cytoplasm)
   Genes: SCO3072

58. L-arabinose isomerase, EC 5.3.1.4
   L-Arabinose ⇌ L-Ribulose  (cytoplasm)

59. L-ribulokinase (L-ribulose), EC 2.7.1.16
   ATP + L-Ribulose → H+ + ADP + L-Ribulose 5-phosphate  (cytoplasm)

60. L-ribulose-phosphate 4-epimerase, EC 5.1.3.4
   L-Ribulose 5-phosphate ⇌ D-Xylulose 5-phosphate  (cytoplasm)

61. b-glucosidase (cellobiose), EC 3.2.1.21
   H2O + Cellobiose → 2 D-Glucose  (cytoplasm)
   Genes: SCO0293 or SCO0458 or SCO1059 or SCO2531 or SCO2798 or SCO5685 or SCO6597 or SCO6604 or SCO7031 or SCO7558

62. Cytidine hydrolase, EC 3.2.2.8
   H2O + Cytidine → D-Ribose + Cytosine  (cytoplasm)
   Genes: SCO3779

63. D-arabinitol 4-dehydrogenase (NAD), EC 1.1.1.11
   NAD+ + D-Arabinitol → H+ + NADH + D-Xylulose  (cytoplasm)

64. xylose isomerase, EC 5.3.1.5
   D-Xylose ⇌ D-Xylulose  (cytoplasm)
   Genes: SCO1169

65. xylulokinase, EC 2.7.1.17
   ATP + D-Xylulose → H+ + ADP + D-Xylulose 5-phosphate  (cytoplasm)
   Genes: SCO1170 or SCO2462

66. diacetylchitobiose hydrolase
   H2O + N,N'-diacetylchitobiose → 2 N-Acetyl-D-glucosamine  (cytoplasm)
   Genes: SCO2758 or SCO2786 or SCO2943 or SCO4860

67. 2-dehydro-3-deoxygluconokinase, EC 2.7.1.45
   ATP + 2-Dehydro-3-deoxy-D-gluconate → H+ + 2-Dehydro-3-deoxy-D-gluconate 6-phosphate + ADP  (cytoplasm)
   Genes: SCO0851 or SCO3474 or SCO3494

68. Deoxyribokinase, EC 2.7.1.15
   ATP + Deoxyribose → H+ + ADP + 2-Deoxy-D-ribose 5-phosphate  (cytoplasm)
   Genes: SCO2748

69. deoxyribose-phosphate aldolase, EC 4.1.2.4
   2-Deoxy-D-ribose 5-phosphate → Acetaldehyde + Glyceraldehyde 3-phosphate  (cytoplasm)
   Genes: SCO4914

70. aldehyde dehydrogenase (acetaldehyde, NAD), EC 1.2.1.3
   H2O + NAD+ + Acetaldehyde → 2 H+ + NADH + Acetate  (cytoplasm)
   Genes: SCO1174 or SCO1706 or SCO3420 or SCO4913 or SCO5679

71. phosphopentomutase 2 (deoxyribose), EC 5.4.2.7
   2-Deoxy-D-ribose 1-phosphate ⇌ 2-Deoxy-D-ribose 5-phosphate  (cytoplasm)
   Genes: SCO7443

72. D(-)-tartrate dehydratase, EC 4.2.1.81
   D-tartrate → H2O + Oxaloacetate  (cytoplasm)
   Genes: SCO5044

73. epimelibiose galactohydrolase, EC 3.2.1.22
   H2O + Epimelibiose → D-Galactose + D-Mannose  (cytoplasm)
   Genes: SCO0274 or SCO0541

74. galactokinase, EC 2.7.1.6
   ATP + D-Galactose ⇌ H+ + ADP + alpha-D-Galactose 1-phosphate  (cytoplasm)
   Genes: SCO3136

75. hexokinase (D-mannose:ATP), EC 2.7.1.7
   ATP + D-Mannose → H+ + ADP + D-Mannose 6-phosphate  (cytoplasm)

76. phosphomannomutase, EC 5.4.2.8
   D-Mannose 1-phosphate ⇌ D-Mannose 6-phosphate  (cytoplasm)
   Genes: SCO3028 or SCO4916 or SCO1388

77. fructose-1-phosphate kinase, EC 2.7.1.56
   ATP + D-Fructose 1-phosphate → H+ + ADP + D-Fructose 1,6-bisphosphate  (cytoplasm)
   Genes: SCO3197

78. galactose-6-phosphate isomerase
   D-Galactose 6-phosphate ⇌ D-Tagatose 6-phosphate  (cytoplasm)
   Genes: SCO5849

79. Phosphofructokinase, EC 2.7.1.11
   ATP + D-Tagatose 6-phosphate → H+ + ADP + D-Tagatose 1,6-biphosphate  (cytoplasm)
   Genes: SCO5426 or SCO2119 or SCO1214

80. galactonate dehydratase, EC 4.2.1.6
   D-Galactonate → H2O + 2-Dehydro-3-deoxy-D-galactonate  (cytoplasm)
   Genes: SCO2401 or SCO3475

81. 1-alpha-D-Galactosyl-myo-inositol galactohydrolase, EC 3.2.1.22
   H2O + 1-alpha-D-Galactosyl-myo-inositol → D-Galactose + myo-Inositol  (cytoplasm)
   Genes: SCO0274 or SCO0541

82. a-galactosidase (melibiose), EC 3.2.1.22
   H2O + Melibiose → D-Glucose + D-Galactose  (cytoplasm)
   Genes: SCO0274 or SCO0541

83. galactosylglycerol galactohydrolase, EC 3.2.1.22
   H2O + Galactosylglycerol → Glycerol + D-Galactose  (cytoplasm)
   Genes: SCO0274 or SCO0541

84. glucarate dehydratase, EC 4.2.1.40
   D-Glucarate → H2O + 5-Dehydro-4-deoxy-D-glucarate  (cytoplasm)
   Genes: SCO2542

85. 5-dehydro-4-deoxyglucarate dehydratase, EC 4.2.1.41
   H+ + 5-Dehydro-4-deoxy-D-glucarate → H2O + CO2 + 2,5-Dioxopentanoate  (cytoplasm)
   Genes: SCO1895 or SCO2543

86. 5-dehydro-4-deoxyglucarate aldolase, EC 4.1.2.20
   5-Dehydro-4-deoxy-D-glucarate → Pyruvate + 2-Hydroxy-3-oxopropanoate  (cytoplasm)

87. hydroxypyruvate isomerase, EC 5.3.1.22
   Hydroxypyruvate ⇌ 2-Hydroxy-3-oxopropanoate  (cytoplasm)
   Genes: SCO6206

88. tartronate semialdehyde reductase, EC 1.1.1.60
   H+ + NADH + 2-Hydroxy-3-oxopropanoate ⇌ NAD+ + (R)-Glycerate  (cytoplasm)
   Genes: SCO6205

89. D-Glyceraldehyde dehydrogenase, EC 1.2.1.3
   H2O + NAD+ + D-Glyceraldehyde ⇌ 2 H+ + NADH + (R)-Glycerate  (cytoplasm)
   Genes: SCO1174 or SCO1706 or SCO3420 or SCO4913 or SCO5679

90. Glycolate oxidase, EC 1.1.3.15
   O2 + Glycolate → Hydrogen peroxide + Glyoxylate  (cytoplasm)
   Genes: SCO2925

91. Glycolate oxidase
   Glycolate + Menaquinone 9 → Glyoxylate + Menaquinol 9  (cytoplasm)
   Genes: SCO2925

92. L-idonate 5-dehydrogenase, EC 1.1.1.264, 1.1.1.366
   H+ + NADH + 5-Dehydro-D-gluconate ⇌ NAD+ + L-Idonate  (cytoplasm)
   Genes: SCO1682

93. L-idonate 5-dehydrogenase (NADP), EC 1.1.1.264
   NADPH + H+ + 5-Dehydro-D-gluconate → NADP+ + L-Idonate  (cytoplasm)
   Genes: SCO1682

94. b-galactosidase, EC 3.2.1.23
   H2O + Lactose → D-Glucose + D-Galactose  (cytoplasm)
   Genes: SCO0766 or SCO3479 or SCO5689 or SCO6347 or SCO6457 or SCO7407

95. Lyxose isomerase, EC 5.3.1.-
   L-Lyxose → L-Xylulose  (cytoplasm)
   Genes: SCO0812

96. L-xylulokinase, EC 2.7.1.53
   ATP + L-Xylulose → H+ + ADP + L-Xylulose 5-phosphate  (cytoplasm)

97. L-xylulose 5-phosphate 3-epimerase, EC 5.-.-.-, 5.1.3.22
   L-Xylulose 5-phosphate → L-Ribulose 5-phosphate  (cytoplasm)

98. melibiitol galactohydrolase, EC 3.2.1.22
   H2O + Melibiitol → D-Galactose + D-Sorbitol  (cytoplasm)
   Genes: SCO0274 or SCO0541

99. D-sorbitol oxidase
   O2 + D-Sorbitol → Hydrogen peroxide + D-Fructose  (cytoplasm)
   Genes: SCO6147

100. Maltodextrin glucosidase (maltoheptaose)
   H2O + Maltoheptaose → Maltohexaose + D-Glucose  (extracellular)
   Genes: SCO7019 or SCO7020

101. mannitol 2-dehydrogenase
   NAD+ + D-Mannitol → H+ + NADH + D-Fructose  (cytoplasm)

102. 3-oxo-5,6-dehydrosuberyl-CoA thiolase, EC 2.3.1.223
   CoA + 3-oxo-5,6-dehydrosuberyl-CoA → Acetyl-CoA + 2,3-dehydroadipyl-CoA  (cytoplasm)
   Genes: SCO5144 and (SCO6701 or SCO6967 or SCO3079 or SCO6731)

103. 2,3-dehydroadipyl-CoA hydratase, EC 4.2.1.17
   H2O + 2,3-dehydroadipyl-CoA ⇌ (3S)-3-Hydroxyadipyl-CoA  (cytoplasm)
   Genes: SCO6732 or SCO4384

104. 3-hydroxyadipyl-CoA dehydrogenase (NAD+), EC 1.1.1.157, 1.1.1.35
   NAD+ + (3S)-3-Hydroxyadipyl-CoA ⇌ H+ + NADH + 3-Oxoadipyl-CoA  (cytoplasm)
   Genes: SCO1591 or SCO3834 or SCO5385

105. 3-oxoadipyl-CoA thiolase, EC 2.3.1.16, 2.3.1.174
   CoA + 3-Oxoadipyl-CoA → Acetyl-CoA + Succinyl-CoA  (cytoplasm)
   Genes: SCO6701 or SCO6967 or SCO3079 or SCO6731

106. raffinose galactohydrolase, EC 3.2.1.22
   H2O + Raffinose → D-Galactose + Sucrose  (cytoplasm)
   Genes: SCO0274 or SCO0541

107. sucrose hydrolyzing enzyme, EC 3.2.1.26
   H2O + Sucrose → D-Glucose + D-Fructose  (cytoplasm)
   Genes: SCO1394 or SCO2228 or SCO3780 or SCO7010

108. L-rhamnose isomerase, EC 5.3.1.14
   L-Rhamnose ⇌ L-Rhamnulose  (cytoplasm)

109. rhamnulokinase, EC 2.7.1.5
   ATP + L-Rhamnulose → H+ + ADP + L-Rhamnulose 1-phosphate  (cytoplasm)
   Genes: SCO0814

110. Taurine dioxygenase, EC 1.14.11.17
   O2 + 2-Oxoglutarate + Taurine → H+ + CO2 + Aminoacetaldehyde + Sulfite + Succinate  (cytoplasm)
   Genes: SCO7507 or SCO7357

111. Uridine hydrolase, EC 3.2.2.8
   H2O + Uridine → D-Ribose + Uracil  (cytoplasm)
   Genes: SCO3779

112. xylitol oxidase, EC 1.1.3.41
   O2 + Xylitol → Hydrogen peroxide + D-Xylulose  (cytoplasm)
   Genes: SCO6147

113. acetyl-CoA synthase (propionate), EC 6.2.1.1
   CoA + ATP + Propionate (n-C3:0) → AMP + Diphosphate + Propanoyl-CoA  (cytoplasm)
   Genes: SCO3563

114. Phosphate acetyltransferase, EC 2.3.1.222, 2.3.1.8
   Propanoyl-CoA + Phosphate → CoA + Propanoyl phosphate  (cytoplasm)
   Genes: SCO5425

115. Propionate kinase, EC 2.7.2.1
   ADP + Propanoyl phosphate ⇌ ATP + Propionate (n-C3:0)  (cytoplasm)
   Genes: SCO5424